AGORA2 Salmonella enterica subsp enterica serovar Enteritidis str 77 0424: Glycolysis/gluconeogenesis
Organism: Salmonella enterica subsp enterica serovar Enteritidis str 77 0424
35 reactions and 36 genes.

1. 6-phospho-beta-glucosidase (6PHBG), EC 3.2.1.86
   H2O + Salicin 6-phosphate -> 2-(Hydroxymethyl)phenol + D-Glucose 6-phosphate  (cytosol)
   Genes: SEEE0424_RS44060

2. alpha-D-Glucose 6-phosphate ketol-isomerase (G6PI), EC 5.3.1.9
   D-Glucose 6-phosphate <-> beta-D-glucose 6-phosphate  (cytosol)
   Genes: SEEE0424_RS39285

3. beta-D-Glucose 6-phosphate ketol-isomerase (G6PI3), EC 5.3.1.9
   beta-D-glucose 6-phosphate <-> D-Fructose 6-phosphate  (cytosol)
   Genes: SEEE0424_RS39285

4. Phosphofructokinase (PFK), EC 2.7.1.11
   ATP + D-Fructose 6-phosphate -> ADP + D-Fructose 1,6-bisphosphate + H+  (cytosol)
   Genes: 891411.3.3652_23.peg or 891411.3.3856_22.peg

5. Fructose-Bisphosphate Aldolase (FBA), EC 4.1.2.13
   D-Fructose 1,6-bisphosphate <-> Dihydroxyacetone phosphate + Glyceraldehyde 3-phosphate  (cytosol)
   Genes: 891411.3.3100_4.peg or 891411.3.4342_5.peg

6. Triose-Phosphate Isomerase (TPI), EC 5.3.1.1
   Dihydroxyacetone phosphate <-> Glyceraldehyde 3-phosphate  (cytosol)
   Genes: 891411.3.3836_45.peg

7. Glyceraldehyde-3-Phosphate Dehydrogenase (GAPD), EC 1.2.1.12, 1.2.1.59
   Glyceraldehyde 3-phosphate + NAD+ + phosphate <-> 3-Phospho-D-glyceroyl phosphate + H+ + NADH  (cytosol)

8. Acylphosphatase (ACYP), EC 3.6.1.7
   3-Phospho-D-glyceroyl phosphate + H2O -> 3-Phospho-D-glycerate + H+ + phosphate  (cytosol)
   Genes: SEEE0424_RS43100

9. Phosphoglycerate Kinase (PGK), EC 2.7.2.3
   3-Phospho-D-glycerate + ATP <-> 3-Phospho-D-glyceroyl phosphate + ADP  (cytosol)
   Genes: 891411.3.4343_30.peg

10. D-Glyceraldehyde-3-phosphate:NADP+ oxidoreductase(phosphorylating) (GAPD_NADP), EC 1.2.1.13, 1.2.1.59
   Glyceraldehyde 3-phosphate + NADP+ + phosphate <-> 3-Phospho-D-glyceroyl phosphate + H+ + NADPH  (cytosol)
   Genes: 891411.3.1719_12.peg or 891411.3.1827_12.peg

11. Phosphoglycerate Mutase (PGM), EC 5.4.2.1, 5.4.2.11, 5.4.2.12
   D-Glycerate 2-phosphate <-> 3-Phospho-D-glycerate  (cytosol)
   Genes: 891411.3.1895_33.peg or 891411.3.3947_33.peg or 891411.3.722_34.peg

12. Fructose-Bisphosphatase (FBP), EC 3.1.3.11
   D-Fructose 1,6-bisphosphate + H2O -> D-Fructose 6-phosphate + phosphate  (cytosol)
   Genes: 891411.3.2853_8.peg or 891411.3.3832_10.peg

13. Glucose-6-Phosphate Isomerase (PGI), EC 5.3.1.9
   D-Glucose 6-phosphate <-> D-Fructose 6-phosphate  (cytosol)
   Genes: 891411.3.3301_27.peg

14. Phosphoglucomutase (PGMT), EC 5.4.2.2, 5.4.2.5, 5.4.2.8
   D-Glucose 1-phosphate <-> D-Glucose 6-phosphate  (cytosol)
   Genes: SEEE0424_RS34340

15. Salicin 6 phosphate glucohydrolase (6PHBG2), EC 3.2.1.86
   H2O + Salicin 6-phosphate -> 2-(Hydroxymethyl)phenol + beta-D-glucose 6-phosphate  (cytosol)
   Genes: SEEE0424_RS44060

16. Arbutin 6-phosphate glucohydrolase (AB6PGH), EC 3.2.1.86
   Arbutin 6-phosphate + H2O -> D-Glucose 6-phosphate + Hydroquinone  (cytosol)
   Genes: SEEE0424_RS44060

17. Arbutin 6-phosphate glucohydrolase (AB6PGH2), EC 3.2.1.86
   Arbutin 6-phosphate + H2O -> beta-D-glucose 6-phosphate + Hydroquinone  (cytosol)
   Genes: SEEE0424_RS44060

18. alcohol dehydrogenase (ethanol) (ALCD2x), EC 1.1.1.1, 1.1.1.71
   Ethanol + NAD+ <-> Acetaldehyde + H+ + NADH  (cytosol)
   Genes: SEEE0424_RS36915 or SEEE0424_RS30690 or SEEE0424_RS31695

19. Aldehyde Dehydrogenase (Acetaldehyde, NAD) (ALDD2x), EC 1.2.1.3, 1.2.1.5
   Acetaldehyde + H2O + NAD+ -> Acetate + 2 H+ + NADH  (cytosol)
   Genes: SEEE0424_RS44445

20. Acetyl Coenzyme A Synthetase (ACS), EC 6.2.1.1
   Acetate + ATP + CoA -> Acetyl-CoA + AMP + Diphosphate  (cytosol)
   Genes: SEEE0424_RS39540

21. pyruvate dehydrogenase (dihydrolipoamide) reversible (PDHbr), EC 2.3.1.12
   S-Acetyldihydrolipoamide + CoA <-> Acetyl-CoA + dihydrolipoamide  (cytosol)
   Genes: SEEE0424_RS28860

22. pyruvate dehydrogenase (dihydrolipoamide dehydrogenase) (PDHc), EC 1.8.1.4
   dihydrolipoamide + NAD+ -> H+ + lipoamide + NADH  (cytosol)
   Genes: SEEE0424_RS34980

23. Thiamin diphosphate carboxylase (THMPPC)
   Acetaldehyde + Thiamine diphosphate <-> Hydroxy ethyl Thiamin diphosphate  (cytosol)
   Genes: SEEE0424_RS29875

24. aldehyde dehydrogenase D glyceraldehyde NAD (ALDD8x)
   D-Glyceraldehyde + H2O + NAD+ -> D-glycerate + 2 H+ + NADH  (cytosol)
   Genes: SEEE0424_RS44445

25. 6-phospho-beta-glucosidase (BGLA1), EC 3.2.1.86
   6-Phospho-beta-D-glucosyl-(1,4)-D-glucose + H2O -> D-Glucose 6-phosphate + D-glucose  (cytosol)
   Genes: SEEE0424_RS44060

26. aldose 1-epimerase (glucose), reversible (GALM1r), EC 5.1.3.3
   beta D-glucose <-> D-glucose  (cytosol)
   Genes: SEEE0424_RS42280

27. Hexokinase (D-Glucose:ATP) (HEX1), EC 2.7.1.1, 2.7.1.2
   ATP + D-glucose -> ADP + D-Glucose 6-phosphate + H+  (cytosol)
   Genes: SEEE0424_RS29885

28. Enolase (ENO), EC 4.2.1.11
   D-Glycerate 2-phosphate <-> H2O + Phosphoenolpyruvate  (cytosol)
   Genes: 891411.3.3940_3.peg

29. Pyruvate Kinase (PYK), EC 2.7.1.40
   ADP + H+ + Phosphoenolpyruvate -> ATP + Pyruvate  (cytosol)
   Genes: 891411.3.3705_36.peg or 891411.3.505_36.peg

30. L-Lactate Dehydrogenase (LDH_L), EC 1.1.1.27
   L-lactate + NAD+ <-> H+ + NADH + Pyruvate  (cytosol)
   Genes: SEEE0424_RS27190

31. phosphoenolpyruvate synthase (PPS), EC 2.7.9.2
   ATP + H2O + Pyruvate -> AMP + 2 H+ + Phosphoenolpyruvate + phosphate  (cytosol)
   Genes: SEEE0424_RS41005

32. fructose-1-phosphate kinase (FRUK), EC 2.7.1.56
   ATP + D-Fructose 1-phosphate -> ADP + D-Fructose 1,6-bisphosphate + H+  (cytosol)
   Genes: SEEE0424_RS38655 and unknown gene

33. glucose-1-phosphate adenylyltransferase (GLGC), EC 2.7.7.27
   ATP + D-Glucose 1-phosphate + H+ -> ADP alpha-D-glucoside(2-) + Diphosphate  (cytosol)
   Genes: unknown gene and SEEE0424_RS33690

34. ATPD-glucose 6-phosphotransferase (HEXb), EC 2.7.1.1
   ATP + beta D-glucose -> ADP + beta-D-glucose 6-phosphate + H+  (cytosol)
   Genes: SEEE0424_RS29885

35. Phosphofructokinase (PFK_2), EC 2.7.1.11
   ATP + D-Tagatose 6-phosphate -> ADP + H+ + D-Tagatose 1,6-biphosphate  (cytosol)
   Genes: (SEEE0424_RS38655 and unknown gene) or SEEE0424_RS41875